BiGGr 562_58215: genome-scale metabolic model of Escherichia coli (genome 562.58215)
A strain model in the BiGGr repository.

The model has 2733 reactions, 1939 metabolites and 1496 genes. Metabolites by compartment: cytosol 1130, periplasm 467, extracellular space 342.
The model file names no subsystems; reactions are grouped by the subsystem or pathway that their identifiers have in BiGG, VMH, KEGG or MetaCyc, so a group may be only a fragment of its pathway.

Subsystems (reactions, genes):
- Reactions with no subsystem: 580, 254
- Exchange and demand reactions: 337, 0
- Transport, Inner Membrane: 301, 270
- Transport, Outer Membrane Porin: 268, 8
- Alternate Carbon Metabolism: 208, 200
- Cofactor and Prosthetic Group Biosynthesis: 145, 133
- Transport: 132, 101
- Nucleotide Salvage Pathway: 128, 83
- Inorganic Ion Transport and Metabolism: 68, 69
- Cell Envelope Biosynthesis: 54, 37
- Oxidative Phosphorylation: 49, 94
- Glycerophospholipid metabolism: 39, 11
- Transport, Outer Membrane: 39, 21
- Arginine and proline metabolism: 38, 39
- Membrane Lipid Metabolism: 29, 9
- Purine and Pyrimidine Biosynthesis: 26, 21
- Tyrosine, Tryptophan, and Phenylalanine Metabolism: 24, 24
- Lipopolysaccharide Biosynthesis / Recycling: 22, 23
- Threonine and Lysine Metabolism: 19, 25
- Glycolysis / Gluconeogenesis: 18, 32
- Glycine and Serine Metabolism: 18, 20
- Valine, leucine, and isoleucine metabolism: 16, 16
- Nitrogen metabolism: 14, 12
- Methionine Metabolism: 14, 10
- Citric Acid Cycle: 12, 21
- Cysteine Metabolism: 12, 20
- Pentose phosphate pathway: 12, 13
- Nucleotide Metabolism: 9, 9
- Pyruvate metabolism: 9, 34
- Methylglyoxal Metabolism: 9, 10
- Alanine and Aspartate Metabolism: 8, 12
- Histidine metabolism: 8, 9
- Metabolite Repair: 8, 2
- Anaplerotic Reactions: 7, 10
- Folate Metabolism: 7, 8
- Cofactor and Prosthetic Group Metabolism: 5, 7
- Glyoxylate Metabolism: 5, 4
- Murein Recycling: 5, 5
- Glutamate metabolism: 4, 6
- Purine metabolism: 3, 2
- Amino Acid Metabolism: 2, 2
- Carbohydrates and related molecules: 2, 3
- Alternate Carbon: 2, 1
- Inorganic polyphosphates metabolism: 1, 3
- Vitamins & Cofactor Biosynthesis: 1, 1
- Nicotinate and nicotinamide metabolism: 1, 2
- Cell Wall/Membrane/Envelope Metabolism: 1, 1
- Folate biosynthesis: 1, 1
- Nucleotides and nucleic acids: 1, 0
- Carbohydrate Metabolism: 1, 1
- Pyrimidine metabolism: 1, 2
- Glycine, serine and threonine metabolism: 1, 1
- Alternate Carbon and Nitrogen source, Amines and Polyamines Metabolism: 1, 1
- Galactose metabolism: 1, 1
- Amino acids and related molecules: 1, 1
- ROS Detoxification: 1, 2
- Other Amino Acid Metabolism: 1, 1
- Biomass and maintenance functions: 1, 0
- Benzoate degradation: 1, 1
- Glutathione metabolism: 1, 1
- Vitamin B6 metabolism: 1, 1

Biomass reaction Biomass reaction: 0.000223 (6R)-10-formyltetrahydrofolate(2-) [cytosol] + 2.6e-05 di-mu-sulfido-diiron(2+) [cytosol] + 0.000223 3-(all-trans-octaprenyl)benzene-1,2-diol [cytosol] + 0.00026 tetra-mu3-sulfido-tetrairon(2+) [cytosol] + 0.513689 L-alanine [cytosol] + 0.000223 (S)-S-adenosyl-L-methionine [cytosol] + 0.295792 L-argininium(1+) [cytosol] + 0.241055 L-asparagine [cytosol] + 0.241055 L-aspartate(1-) [cytosol] + 75.5522 ATP(4-) [cytosol] + 2e-06 biotinate [cytosol] + 0.005205 calcium(2+) [cytosol] + 0.005205 chloride [cytosol] + 0.000576 coenzyme A(4-) [cytosol] + 2.5e-05 cobalt(2+) [cytosol] + 0.133508 CTP(4-) [cytosol] + 0.000709 copper(2+) [cytosol] + 0.09158 L-cysteine zwitterion [cytosol] + 0.026166 dATP(4-) [cytosol] + 0.027017 dCTP(4-) [cytosol] + 0.027017 dGTP(4-) [cytosol] + 0.026166 dTTP(4-) [cytosol] + 0.000223 Flavin adenine dinucleotide oxidized [cytosol] + 0.006715 iron(2+) [cytosol] + 0.007808 iron(3+) [cytosol] + 0.26316 L-glutamine [cytosol] + 0.26316 L-glutamate(1-) [cytosol] + 0.612638 glycine [cytosol] + 0.215096 GTP(4-) [cytosol] + 70.0288 water [cytosol] + 0.094738 L-histidine zwitterion [cytosol] + 0.290529 L-isoleucine zwitterion [cytosol] + 0.195193 potassium(1+) [cytosol] + 0.019456 (KDO)2-lipid IVA(6-) [extracellular space] + 0.450531 L-leucine zwitterion [cytosol] + 0.343161 L-lysinium(1+) [cytosol] + 0.153686 L-methionine [cytosol] + 0.008675 magnesium(2+) [cytosol] + 0.000223 (6R)-5,10-methylenetetrahydrofolate(2-) [cytosol] + 0.000691 manganese(2+) [cytosol] + 7e-06 molybdate [cytosol] + 0.013894 Two disacharide linked murein units, pentapeptide crosslinked tetrapeptide (A2pm->D-ala) (middle of chain) [periplasm] + 0.001831 NAD(1-) [cytosol] + 0.000447 NADP(3-) [cytosol] + 0.013013 ammonium [cytosol] + 0.000323 nickel(2+) [cytosol] + 0.063814 1,2-dihexadecanoyl-sn-glycero-3-phosphoethanolamine zwitterion [periplasm] + 0.075214 Phosphatidylethanolamine (dihexadec-9enoyl, n-C16:1) [periplasm] + 0.185265 L-phenylalanine zwitterion [cytosol] + 0.000223 ferroheme b(2-) [cytosol] + 0.221055 L-proline [cytosol] + 0.000223 pyridoxal 5'-phosphate(2-) [cytosol] + 0.000223 riboflavin [cytosol] + 0.215792 L-serine [cytosol] + 0.000223 siroheme(8-) [cytosol] + 0.004338 sulfate [cytosol] + 9.8e-05 succinyl-CoA(5-) [cytosol] + 0.000223 (6S)-5,6,7,8-tetrahydrofolate(2-) [cytosol] + 0.000223 thiamine(1+) diphosphate(3-) [cytosol] + 0.253687 L-threonine zwitterion [cytosol] + 0.056843 L-tryptophan zwitterion [cytosol] + 0.137896 L-tyrosine [cytosol] + 5.5e-05 ditrans,polycis-undecaprenyl diphosphate(3-) [cytosol] + 0.144104 UTP(4-) [cytosol] + 0.423162 L-valine zwitterion [cytosol] + 0.000341 zinc(2+) [cytosol] => 75.3772 ADP(3-) [cytosol] + 75.3772 hydron [cytosol] + 75.3732 hydrogenphosphate [cytosol] + 0.773903 diphosphate(3-) [cytosol]

Biomass reaction Biomass reaction: 0.000223 (6R)-10-formyltetrahydrofolate(2-) [cytosol] + 0.000223 2-demethylmenaquinol-8 [cytosol] + 2.5e-05 di-mu-sulfido-diiron(2+) [cytosol] + 0.000248 tetra-mu3-sulfido-tetrairon(2+) [cytosol] + 0.000223 5-Methyltetrahydrofolate [cytosol] + 0.000279 acetyl-CoA(4-) [cytosol] + 0.000223 cobamamide [cytosol] + 0.499149 L-alanine [cytosol] + 0.000223 (S)-S-adenosyl-L-methionine [cytosol] + 0.28742 L-argininium(1+) [cytosol] + 0.234232 L-asparagine [cytosol] + 0.234232 L-aspartate(1-) [cytosol] + 75.5522 ATP(4-) [cytosol] + 2e-06 biotinate [cytosol] + 0.004952 calcium(2+) [cytosol] + 0.000223 chorismate(2-) [cytosol] + 0.004952 chloride [cytosol] + 0.002944 Cardiolipin (tetrahexadecanoyl, n-C16:0) [periplasm] + 0.00229 Cardiolipin (tetrahexadec-9-enoyl, n-C16:1) [periplasm] + 0.00118 Cardiolipin (tetraoctadec-11-enoyl, n-C18:1) [periplasm] + 0.000168 coenzyme A(4-) [cytosol] + 2.4e-05 cobalt(2+) [cytosol] + 0.008151 Core oligosaccharide lipid A [extracellular space] + 0.129799 CTP(4-) [cytosol] + 0.000674 copper(2+) [cytosol] + 0.088988 L-cysteine zwitterion [cytosol] + 0.024805 dATP(4-) [cytosol] + 0.025612 dCTP(4-) [cytosol] + 0.025612 dGTP(4-) [cytosol] + 0.024805 dTTP(4-) [cytosol] + 0.000223 enterobactin [cytosol] + 0.000223 Flavin adenine dinucleotide oxidized [cytosol] + 0.006388 iron(2+) [cytosol] + 0.007428 iron(3+) [cytosol] + 0.255712 L-glutamine [cytosol] + 0.255712 L-glutamate(1-) [cytosol] + 0.595297 glycine [cytosol] + 0.154187 Glycogen [cytosol] + 0.000223 glutathionate(1-) [cytosol] + 0.209121 GTP(4-) [cytosol] + 70.0288 water [cytosol] + 0.000223 ferroheme o(2-) [cytosol] + 0.092056 L-histidine zwitterion [cytosol] + 0.282306 L-isoleucine zwitterion [cytosol] + 0.18569 potassium(1+) [cytosol] + 0.437778 L-leucine zwitterion [cytosol] + 3e-06 Lipoate (protein bound) [cytosol] + 0.333448 L-lysinium(1+) [cytosol] + 3.1e-05 malonyl-CoA(5-) [cytosol] + 0.149336 L-methionine [cytosol] + 0.008253 magnesium(2+) [cytosol] + 0.000223 (6R)-5,10-methylenetetrahydrofolate(2-) [cytosol] + 0.000658 manganese(2+) [cytosol] + 7e-06 molybdate [cytosol] + 7e-06 Molybdopterin cytosine dinucleotide [cytosol] + 7e-06 Molybdopterin guanine dinucleotide [cytosol] + 0.000223 menaquinol-8 [cytosol] + 0.001345 Two linked disacharide tripeptide murein units (uncrosslinked, middle of chain) [periplasm] + 0.000605 Two disacharide linked murein units, tripeptide crosslinked tetrapeptide (A2pm->D-ala) (middle of chain) [periplasm] + 0.005381 Two linked disacharide tetrapeptide murein units (uncrosslinked, middle of chain) [periplasm] + 0.005448 Two disacharide linked murein units, tetrapeptide corsslinked tetrapeptide (A2pm->D-ala) (middle of chain) [periplasm] + 0.000673 Three disacharide linked murein units (tetrapeptide crosslinked tetrapeptide (A2pm->D-ala) & tetrapeptide corsslinked tetrapeptide (A2pm->D-ala)) (middle of chain) [periplasm] + 0.001787 NAD(1-) [cytosol] + 4.5e-05 NADH(2-) [cytosol] + 0.000112 NADP(3-) [cytosol] + 0.000335 NADPH(4-) [cytosol] + 0.012379 ammonium [cytosol] + 0.000307 nickel(2+) [cytosol] + 0.044164 1,2-dihexadecanoyl-sn-glycero-3-phosphoethanolamine zwitterion [periplasm] + 0.03435 Phosphatidylethanolamine (dihexadec-9enoyl, n-C16:1) [periplasm] + 0.017704 Phosphatidylethanolamine (dioctadec-11-enoyl, n-C18:1) [periplasm] + 0.010599 Phosphatidylglycerol (dihexadecanoyl, n-C16:0) [periplasm] + 0.008244 Phosphatidylglycerol (dihexadec-9-enoyl, n-C16:1) [periplasm] + 0.004249 Phosphatidylglycerol (dioctadec-11-enoyl, n-C18:1) [periplasm] + 0.180021 L-phenylalanine zwitterion [cytosol] + 0.000223 ferroheme b(2-) [cytosol] + 0.214798 L-proline [cytosol] + 0.03327 1,4-butanediammonium [cytosol] + 0.000223 pyridoxal 5'-phosphate(2-) [cytosol] + 0.000223 ubiquinol-8 [cytosol] + 0.000223 riboflavin [cytosol] + 0.209684 L-serine [cytosol] + 0.000223 siroheme(8-) [cytosol] + 0.004126 sulfate [cytosol] + 0.006744 spermidine(3+) [cytosol] + 9.8e-05 succinyl-CoA(5-) [cytosol] + 0.000223 (6S)-5,6,7,8-tetrahydrofolate(2-) [cytosol] + 0.000223 thiamine(1+) diphosphate(3-) [cytosol] + 0.246506 L-threonine zwitterion [cytosol] + 0.055234 L-tryptophan zwitterion [cytosol] + 0.133993 L-tyrosine [cytosol] + 5.5e-05 ditrans,polycis-undecaprenyl diphosphate(3-) [cytosol] + 0.140101 UTP(4-) [cytosol] + 0.411184 L-valine zwitterion [cytosol] + 0.000324 zinc(2+) [cytosol] => 75.3772 ADP(3-) [cytosol] + 75.3772 hydron [cytosol] + 75.3732 hydrogenphosphate [cytosol] + 0.749831 diphosphate(3-) [cytosol]